Nicotinate and nicotinamide metabolism in Francisella philomiragia subsp. philomiragia ATCC 25017
Subsystem of KBase model GCF_000019285.1, a genome-scale metabolic model of Francisella philomiragia subsp. philomiragia ATCC 25017. It holds 12 reactions and 9 genes.
The model file names no subsystems; reactions are grouped by the subsystem or pathway that their identifiers have in BiGG, VMH, KEGG or MetaCyc, so a group may be only a fragment of its pathway.

1. Nicotinamide ribonucleotide phosphohydrolase (rxn01670_c0), EC 3.1.3.5
   H2O + Nicotinamide ribonucleotide → Phosphate + N-Ribosylnicotinamide  (cytosol)
   Genes: FPHI_RS00630
   KEGG R02323

2. N-Ribosylnicotinamide:orthophosphate ribosyltransferase (rxn01646_c0), EC 2.4.2.1
   Phosphate + N-Ribosylnicotinamide ⇌ H+ + Nicotinamide + Ribose 1-phosphate  (cytosol)
   Genes: FPHI_RS00750
   KEGG R02294

3. nicotinamide-D-ribonucleotide:diphosphate phospho-alpha-D-ribosyltransferase (rxn00941_c0), EC 2.4.2.12
   PPi + Nicotinamide ribonucleotide ⇌ PRPP + Nicotinamide  (cytosol)
   Genes: FPHI_RS06390
   KEGG R01271

4. Nicotinate-nucleotide:pyrophosphate phosphoribosyltransferase (carboxylating) (rxn02402_c0), EC 2.4.2.19
   H+ + PRPP + Quinolinate → CO2 + PPi + Nicotinate ribonucleotide  (cytosol)
   Genes: FPHI_RS09570
   KEGG R03348

5. Nicotinate D-ribonucleotide phosphohydrolase (rxn02400_c0), EC 3.1.3.5
   H2O + Nicotinate ribonucleotide → Phosphate + Nicotinate D-ribonucleoside  (cytosol)
   Genes: FPHI_RS00630
   KEGG R03346

6. Nicotinate D-ribonucleoside:orthophosphate ribosyltransferase (rxn01647_c0), EC 2.4.2.1
   Phosphate + Nicotinate D-ribonucleoside ⇌ H+ + Niacin + Ribose 1-phosphate  (cytosol)
   Genes: FPHI_RS00750
   KEGG R02295

7. Nicotinamide amidohydrolase (rxn00938_c0), EC 3.5.1.19, 3.5.1.4
   NH3 + Niacin → H2O + Nicotinamide  (cytosol)
   KEGG R01268

8. ATP:nicotinamide-nucleotide adenylyltransferase (rxn00105_c0), EC 2.7.7.1, 2.7.7.18
   ATP + Nicotinamide ribonucleotide ⇌ NAD + PPi  (cytosol)
   Genes: FPHI_RS01835
   KEGG R00137

9. NADPH:NAD+ oxidoreductase (B-specific) (rxn00083_c0), EC 1.6.1.1, 1.6.1.2, 1.6.1.3
   NAD + NADPH ⇌ NADH + NADP  (cytosol)
   Genes: FPHI_RS08250
   KEGG R00112

10. ATP:NAD+ 2'-phosphotransferase (rxn00077_c0), EC 2.7.1.23
   ATP + NAD ⇌ NADP + ADP + H+  (cytosol)
   Genes: FPHI_RS06665
   KEGG R00104

11. L-aspartate:oxygen oxidoreductase (rxn00338_c0), EC 1.4.3.16
   O2 + L-Aspartate → H2O2 + H+ + Iminoaspartate  (cytosol)
   Genes: FPHI_RS09565
   KEGG R00481

12. glycerone phosphate:iminosuccinate alkyltransferase (cyclizing) (rxn02988_c0), EC 2.5.1.72
   Glycerone-phosphate + Iminoaspartate → 2 H2O + Phosphate + Quinolinate  (cytosol)
   Genes: FPHI_RS09575
   KEGG R04292

Genes: FPHI_RS09575, FPHI_RS00630, FPHI_RS09570, FPHI_RS06390, FPHI_RS00750, FPHI_RS01835, FPHI_RS08250, FPHI_RS06665, FPHI_RS09565